# Biosynthesis of nucleotide sugars - Rugositalea oryzae
KEGG pathway rhz01250
Organism: Rugositalea oryzae (Prokaryotes > Bacteria > Alphaproteobacteria > Rugositalea)
Projected from a reference pathway through KEGG orthologs, so not all of it need apply to this organism.
Class: Pathway map

UDP-MurNAc biosynthesis, Fru-6P => UDP-MurNAc (module M00995, complete in this genome)
Step 1: D-Fructose 6-phosphate => D-Glucosamine 6-phosphate. L-Glutamine + D-Fructose 6-phosphate <=> L-Glutamate + D-Glucosamine 6-phosphate (R00768, EC 2.6.1.16). Catalysed by glutamine---fructose-6-phosphate transaminase (isomerizing): RHPLAN_06770, RHPLAN_35550.
Step 2: D-Glucosamine 6-phosphate => alpha-D-Glucosamine 1-phosphate. alpha-D-Glucosamine 1-phosphate <=> D-Glucosamine 6-phosphate (R02060, EC 5.4.2.10). Catalysed by phosphoglucosamine mutase: RHPLAN_60010.
Step 3: alpha-D-Glucosamine 1-phosphate => N-Acetyl-alpha-D-glucosamine 1-phosphate. Acetyl-CoA + alpha-D-Glucosamine 1-phosphate <=> CoA + N-Acetyl-alpha-D-glucosamine 1-phosphate (R05332, EC 2.3.1.157). Catalysed by bifunctional UDP-N-acetylglucosamine pyrophosphorylase / glucosamine-1-phosphate N-acetyltransferase: RHPLAN_35540.
Step 4: N-Acetyl-alpha-D-glucosamine 1-phosphate => UDP-N-acetyl-alpha-D-glucosamine. UTP + N-Acetyl-alpha-D-glucosamine 1-phosphate <=> Diphosphate + UDP-N-acetyl-alpha-D-glucosamine (R00416, EC 2.7.7.23). Catalysed by bifunctional UDP-N-acetylglucosamine pyrophosphorylase / glucosamine-1-phosphate N-acetyltransferase: RHPLAN_35540.
Step 5: UDP-N-acetyl-alpha-D-glucosamine => UDP-N-acetyl-3-(1-carboxyvinyl)-D-glucosamine. Phosphoenolpyruvate + UDP-N-acetyl-alpha-D-glucosamine <=> UDP-N-acetyl-3-(1-carboxyvinyl)-D-glucosamine + Orthophosphate (R00660, EC 2.5.1.7). Catalysed by UDP-N-acetylglucosamine 1-carboxyvinyltransferase: RHPLAN_06740, RHPLAN_63410.
Step 6: UDP-N-acetyl-3-(1-carboxyvinyl)-D-glucosamine => UDP-N-acetylmuramate. UDP-N-acetylmuramate + NAD+ <=> UDP-N-acetyl-3-(1-carboxyvinyl)-D-glucosamine + NADH + H+ (R03191, EC 1.3.1.98). Catalysed by UDP-N-acetylmuramate dehydrogenase: RHPLAN_58380. Alternatively: UDP-N-acetylmuramate + NADP+ <=> UDP-N-acetyl-3-(1-carboxyvinyl)-D-glucosamine + NADPH + H+ (R03192, EC 1.3.1.98). Catalysed by UDP-N-acetylmuramate dehydrogenase: RHPLAN_58380.

ADP-LDmanHep biosynthesis, sedoheptulose-7P => ADP-LDmanHep (module M00064, complete in this genome)
Step 1: Sedoheptulose 7-phosphate <=> D-glycero-beta-D-manno-Heptose 7-phosphate (R05645, EC 5.3.1.28). Catalysed by D-sedoheptulose 7-phosphate isomerase: RHPLAN_50650.
Step 2: D-glycero-beta-D-manno-Heptose 7-phosphate => D-glycero-beta-D-manno-Heptose 1,7-bisphosphate. ATP + D-glycero-beta-D-manno-Heptose 7-phosphate <=> ADP + D-glycero-beta-D-manno-Heptose 1,7-bisphosphate (R05646, EC 2.7.1.167). Catalysed by D-beta-D-heptose 7-phosphate kinase / D-beta-D-heptose 1-phosphate adenosyltransferase: RHPLAN_50620.
Step 3: D-glycero-beta-D-manno-Heptose 1,7-bisphosphate => D-glycero-beta-D-manno-Heptose 1-phosphate. D-glycero-beta-D-manno-Heptose 1,7-bisphosphate + H2O <=> D-glycero-beta-D-manno-Heptose 1-phosphate + Orthophosphate (R05647, EC 3.1.3.82). Catalysed by D-glycero-D-manno-heptose 1,7-bisphosphate phosphatase: RHPLAN_50660.
Step 4: D-glycero-beta-D-manno-Heptose 1-phosphate => ADP-D-glycero-beta-D-manno-heptose. ATP + D-glycero-beta-D-manno-Heptose 1-phosphate <=> Diphosphate + ADP-D-glycero-beta-D-manno-heptose (R05644, EC 2.7.7.70). Catalysed by D-beta-D-heptose 7-phosphate kinase / D-beta-D-heptose 1-phosphate adenosyltransferase: RHPLAN_50620.
Step 5: ADP-D-glycero-beta-D-manno-heptose <=> ADP-L-glycero-beta-D-manno-heptose (R05176, EC 5.1.3.20). Catalysed by ADP-L-glycero-D-manno-heptose 6-epimerase: RHPLAN_50630.

dTDP-L-Rha biosynthesis, Glc-1P => dTDP-L-Rha (module M00793, complete in this genome)
Step 1: D-Glucose 1-phosphate => dTDP-glucose. dTTP + D-Glucose 1-phosphate <=> Diphosphate + dTDP-glucose (R02328, EC 2.7.7.24). Catalysed by glucose-1-phosphate thymidylyltransferase: RHPLAN_51820.
Step 2: dTDP-glucose => dTDP-4-oxo-6-deoxy-D-glucose. dTDP-glucose <=> dTDP-4-oxo-6-deoxy-D-glucose + H2O (R06513, EC 4.2.1.46). Catalysed by dTDP-glucose 4,6-dehydratase: RHPLAN_51830.
Step 3: dTDP-4-oxo-6-deoxy-D-glucose <=> dTDP-4-dehydro-beta-L-rhamnose (R06514, EC 5.1.3.13). Catalysed by dTDP-4-dehydrorhamnose 3,5-epimerase: RHPLAN_05210, RHPLAN_12350, RHPLAN_51810.
Step 4: dTDP-4-dehydro-beta-L-rhamnose => dTDP-L-rhamnose. dTDP-L-rhamnose + NADP+ <=> dTDP-4-dehydro-beta-L-rhamnose + NADPH + H+ (R02777, EC 1.1.1.133). Catalysed by dTDP-4-dehydrorhamnose reductase: RHPLAN_51800.

UDP-Glc biosynthesis, Glc => UDP-Glc (module M00549, complete in this genome)
Step 1: alpha-D-Glucose => alpha-D-Glucose 6-phosphate. Polyphosphate + alpha-D-Glucose <=> Polyphosphate + alpha-D-Glucose 6-phosphate (R02189, EC 2.7.1.63). Catalysed by polyphosphate glucokinase: RHPLAN_25780.
Step 2: alpha-D-Glucose 6-phosphate => D-Glucose 1-phosphate. D-Glucose 1-phosphate <=> alpha-D-Glucose 6-phosphate (R00959, EC 5.4.2.2). Catalysed by phosphomannomutase / phosphoglucomutase: RHPLAN_67310.
Step 3: D-Glucose 1-phosphate => UDP-glucose. UTP + D-Glucose 1-phosphate <=> Diphosphate + UDP-glucose (R00289, EC 2.7.7.9). Catalysed by UTP--glucose-1-phosphate uridylyltransferase: RHPLAN_17050.

UDP-Xyl/L-Ara biosynthesis, UDP-Glc => UDP-Xyl => UDP-L-Ala (module M00997, complete in this genome)
Step 1: UDP-glucose => UDP-glucuronate. UDP-glucose + H2O + 2 NAD+ <=> UDP-glucuronate + 2 NADH + 2 H+ (R00286, EC 1.1.1.22). Catalysed by UDPglucose 6-dehydrogenase: RHPLAN_51940, RHPLAN_67410.
Step 2: UDP-glucuronate => UDP-D-xylose. UDP-glucuronate <=> UDP-D-xylose + CO2 (R01384, EC 4.1.1.35). Catalysed by UDP-glucuronate decarboxylase: RHPLAN_23370, RHPLAN_51930.
Step 3: UDP-D-xylose <=> UDP-L-arabinose. UDP-L-arabinose <=> UDP-D-xylose (R01473, EC 5.1.3.5). Catalysed by UDP-arabinose 4-epimerase: RHPLAN_50430, RHPLAN_53600.

GDP-Man biosynthesis, Fru-6P => GDP-Man (module M01000, complete in this genome)
Step 1: D-Fructose 6-phosphate <=> D-Mannose 6-phosphate. D-Mannose 6-phosphate <=> D-Fructose 6-phosphate (R00772, EC 5.3.1.8). Catalysed by mannose-6-phosphate isomerase: RHPLAN_06120; mannose-1-phosphate guanylyltransferase / mannose-6-phosphate isomerase: RHPLAN_49840.
Step 2: D-Mannose 6-phosphate <=> D-Mannose 1-phosphate (R01818, EC 5.4.2.8). Catalysed by phosphomannomutase / phosphoglucomutase: RHPLAN_67310.
Step 3: D-Mannose 1-phosphate => GDP-mannose. GTP + D-Mannose 1-phosphate <=> Diphosphate + GDP-mannose (R00885, EC 2.7.7.13). Catalysed by mannose-1-phosphate guanylyltransferase / mannose-6-phosphate isomerase: RHPLAN_49840.

GDP-L-Fuc biosynthesis, GDP-Man => GDP-L-Fuc (module M01016, complete in this genome)
Step 1: GDP-mannose => GDP-4-dehydro-6-deoxy-D-mannose. GDP-mannose <=> GDP-4-dehydro-6-deoxy-D-mannose + H2O (R00888, EC 4.2.1.47). Catalysed by GDPmannose 4,6-dehydratase: RHPLAN_28950, RHPLAN_50070.
Step 2: GDP-4-dehydro-6-deoxy-D-mannose => GDP-L-fucose. GDP-L-fucose + NADP+ <=> GDP-4-dehydro-6-deoxy-D-mannose + NADPH + H+ (R05692, EC 1.1.1.271). Catalysed by GDP-L-fucose synthase: RHPLAN_59360.

CMP-KDO biosynthesis, ribulose-5P => CMP-KDO (module M00063, partly present)
Step 1: D-Ribulose 5-phosphate => D-Arabinose 5-phosphate. D-Arabinose 5-phosphate <=> D-Ribulose 5-phosphate (R01530, EC 5.3.1.13). Catalysed by arabinose-5-phosphate isomerase: RHPLAN_50500.
Step 2: D-Arabinose 5-phosphate => 3-Deoxy-D-manno-octulosonate 8-phosphate. 3-Deoxy-D-manno-octulosonate 8-phosphate + Orthophosphate <=> Phosphoenolpyruvate + D-Arabinose 5-phosphate + H2O (R03254, EC 2.5.1.55). Catalysed by 2-dehydro-3-deoxyphosphooctonate aldolase (KDO 8-P synthase): RHPLAN_39430.
Step 3: 3-Deoxy-D-manno-octulosonate 8-phosphate => 3-Deoxy-D-manno-octulosonate. Reaction R03350. No gene is listed for this step.
Step 4: 3-Deoxy-D-manno-octulosonate => CMP-3-deoxy-D-manno-octulosonate. CTP + 3-Deoxy-D-manno-octulosonate <=> Diphosphate + CMP-3-deoxy-D-manno-octulosonate (R03351, EC 2.7.7.38). Catalysed by 3-deoxy-manno-octulosonate cytidylyltransferase (CMP-KDO synthetase): RHPLAN_67260.

GDP-DDmanHep biosynthesis, sedoheptulose-7P => GDP-DDmanHep (module M01028, partly present)
Step 1: Sedoheptulose 7-phosphate <=> D-glycero-alpha-D-manno-Heptose 7-phosphate (R09769, EC 5.3.1.28). Catalysed by D-sedoheptulose 7-phosphate isomerase: RHPLAN_50650.
Step 2: D-glycero-alpha-D-manno-Heptose 7-phosphate => D-glycero-alpha-D-manno-Heptose 1,7-bisphosphate. Reaction R09770. No gene is listed for this step.
Step 3: D-glycero-alpha-D-manno-Heptose 1,7-bisphosphate => D-glycero-alpha-D-manno-Heptose 1-phosphate. D-glycero-alpha-D-manno-Heptose 1,7-bisphosphate + H2O <=> D-glycero-alpha-D-manno-Heptose 1-phosphate + Orthophosphate (R09771, EC 3.1.3.83). Catalysed by D-glycero-D-manno-heptose 1,7-bisphosphate phosphatase: RHPLAN_50660.
Step 4: D-glycero-alpha-D-manno-Heptose 1-phosphate => GDP-D-glycero-alpha-D-manno-heptose. Reaction R09772. No gene is listed for this step.

UDP-GalNAcA biosynthesis, UDP-GlcNAc => UDP-GalNAcA (module M01036, partly present)
Step 1: UDP-N-acetyl-alpha-D-glucosamine => UDP-N-acetyl-2-amino-2-deoxy-D-glucuronate. UDP-N-acetyl-alpha-D-glucosamine + 2 NAD+ + H2O <=> UDP-N-acetyl-2-amino-2-deoxy-D-glucuronate + 2 NADH + 2 H+ (R00421, EC 1.1.1.136). Catalysed by UDP-N-acetyl-D-glucosamine/UDP-N-acetyl-D-galactosamine dehydrogenase: RHPLAN_42500.
Step 2: UDP-N-acetyl-2-amino-2-deoxy-D-glucuronate <=> UDP-N-acetyl-D-galactosaminuronic acid. Reaction R08706. No gene is listed for this step.
Step 3: From the substrate of step 1: UDP-N-acetyl-alpha-D-glucosamine <=> UDP-N-acetyl-D-galactosamine. Reaction R00418. No gene is listed for this step.
Step 4: UDP-N-acetyl-D-galactosamine => UDP-N-acetyl-D-galactosaminuronic acid. UDP-N-acetyl-D-galactosamine + 2 NAD+ + H2O <=> UDP-N-acetyl-D-galactosaminuronic acid + 2 NADH + 2 H+ (R06894, EC 1.1.1.-). Catalysed by UDP-N-acetyl-D-glucosamine/UDP-N-acetyl-D-galactosamine dehydrogenase: RHPLAN_42500.

UDP-MurNAc biosynthesis, anhMurNAc => UDP-MurNAc (module M00996, partly present)
Step 1: 1,6-Anhydro-N-acetyl-beta-muramate => N-Acetylmuramic acid 6-phosphate. Reaction R12755. No gene is listed for this step.
Step 2: N-Acetylmuramic acid 6-phosphate => N-Acetylmuramate. Reaction R11785. No gene is listed for this step.
Step 3: N-Acetylmuramate => N-Acetylmuramic acid alpha-1-phosphate. N-Acetylmuramate + ATP <=> N-Acetylmuramic acid alpha-1-phosphate + ADP (R11024, EC 2.7.1.221). Catalysed by N-acetylmuramate 1-kinase: RHPLAN_03470.
Step 4: N-Acetylmuramic acid alpha-1-phosphate => UDP-N-acetylmuramate. N-Acetylmuramic acid alpha-1-phosphate + UTP <=> UDP-N-acetylmuramate + Diphosphate (R11025, EC 2.7.7.99). Catalysed by N-acetyl-alpha-D-muramate 1-phosphate uridylyltransferase: RHPLAN_03480.

Further reactions
UDP-N-acetyl-alpha-D-glucosamine => UDP-2-acetamido-2,6-dideoxy-beta-L-arabino-hexos-4-ulose. UDP-N-acetyl-alpha-D-glucosamine <=> UDP-2-acetamido-2,6-dideoxy-beta-L-arabino-hexos-4-ulose + H2O (R09697, EC 4.2.1.115). Catalysed by UDP-N-acetylglucosamine 4,6-dehydratase: RHPLAN_50380.
D-Glucose 1-phosphate => CDP-glucose. CTP + D-Glucose 1-phosphate <=> Diphosphate + CDP-glucose (R00956, EC 2.7.7.33). Catalysed by glucose-1-phosphate cytidylyltransferase: RHPLAN_10740.
CDP-4-dehydro-6-deoxy-D-glucose => CDP-4-dehydro-3,6-dideoxy-D-glucose. CDP-4-dehydro-3,6-dideoxy-D-glucose + NAD+ + H2O <=> CDP-4-dehydro-6-deoxy-D-glucose + NADH + H+ (R03391, EC 1.17.1.1). Catalysed by CDP-4-dehydro-6-deoxyglucose reductase, E3: RHPLAN_45740.
CDP-4-dehydro-6-deoxy-D-glucose => CDP-4-dehydro-3,6-dideoxy-D-glucose. CDP-4-dehydro-3,6-dideoxy-D-glucose + NADP+ + H2O <=> CDP-4-dehydro-6-deoxy-D-glucose + NADPH + H+ (R03392, EC 1.17.1.1). Catalysed by CDP-4-dehydro-6-deoxyglucose reductase, E3: RHPLAN_45740.
UDP-2-acetamido-2-deoxy-alpha-D-ribo-hex-3-uluronate => UDP-2-acetamido-3-amino-2,3-dideoxy-alpha-D-glucuronate. UDP-2-acetamido-2-deoxy-alpha-D-ribo-hex-3-uluronate + L-Glutamate <=> UDP-2-acetamido-3-amino-2,3-dideoxy-alpha-D-glucuronate + 2-Oxoglutarate (R10141, EC 2.6.1.98). Catalysed by UDP-2-acetamido-2-deoxy-ribo-hexuluronate aminotransferase: RHPLAN_49990.
UDP-glucuronate <=> UDP-D-galacturonate (R01385, EC 5.1.3.6). Catalysed by UDP-glucuronate 4-epimerase: RHPLAN_42490.
UDP-glucose <=> UDP-alpha-D-galactose (R00291, EC 5.1.3.2). Catalysed by UDP-glucose 4-epimerase: RHPLAN_50160, RHPLAN_50700.
dTDP-6-deoxy-beta-L-talose <=> dTDP-L-rhamnose (R10279, EC 5.1.3.25). Catalysed by dTDP-L-rhamnose 4-epimerase: RHPLAN_66210.
alpha-D-Glucose 6-phosphate <=> D-Fructose 6-phosphate (R13199, EC 5.3.1.9). Catalysed by glucose-6-phosphate isomerase: RHPLAN_15520; transaldolase / glucose-6-phosphate isomerase: RHPLAN_25730.
N-Acetyl-D-glucosamine => N-Acetyl-alpha-D-glucosamine 1-phosphate. N-Acetyl-D-glucosamine + ATP <=> N-Acetyl-alpha-D-glucosamine 1-phosphate + ADP (R08968, EC 2.7.1.162, 2.7.1.-). Catalysed by N-acetylmuramate 1-kinase: RHPLAN_03470.

Modules complete in this genome
ADP-LDmanHep biosynthesis, sedoheptulose-7P => ADP-LDmanHep (M00064)
UDP-Glc biosynthesis, Glc => UDP-Glc (M00549)
dTDP-L-Rha biosynthesis, Glc-1P => dTDP-L-Rha (M00793)
UDP-GlcNAc biosynthesis, prokaryotes, Fru-6P => UDP-GlcNAc (M00909)
UDP-MurNAc biosynthesis, Fru-6P => UDP-MurNAc (M00995)
GDP-L-Fuc biosynthesis, GDP-Man => GDP-L-Fuc (M01016)
UDP-Xyl/L-Ara biosynthesis, UDP-Glc => UDP-Xyl => UDP-L-Ala (M00997)
UDP-GlcA/GalA biosynthesis, UDP-Glc => UDP-GlcA => UDP-GalA (M00999)
GDP-Man biosynthesis, Fru-6P => GDP-Man (M01000)
